One subsystem of Cecum.out.p_ctg.gfa.seq.fa.len.linear.fa.bin.684 (ParkinsonLab/ChickenGIT_modeling), a genome-scale metabolic model of an organism or community that the file does not name: 13 reactions and 6 genes.

- H2O + Sucrose → D-Glucose + D-Fructose in the cytosol. sucrose glucohydrolase (EC 3.2.1.26, 3.2.1.48), encoded by sequence_7_88677_89966.
- Maltose + Amylotriose ⇌ D-Glucose + Maltotetraose in the cytosol. Amylomaltase (maltotriose) (EC 2.4.1.25, 2.4.1.3), encoded by sequence_5_197226_198602.
- Maltose + Maltotetraose ⇌ D-Glucose + Maltopentaose in the cytosol. Amylomaltase (maltotetraose) (EC 2.4.1.25, 2.4.1.3), encoded by sequence_5_197226_198602.
- Maltose + Maltopentaose ⇌ D-Glucose + Maltohexaose in the cytosol. Amylomaltase (maltopentaose) (EC 2.4.1.25, 2.4.1.3), encoded by sequence_5_197226_198602.
- Maltose + Maltohexaose ⇌ D-Glucose + Maltoheptaose in the cytosol. Amylomaltase (maltohexaose) (EC 2.4.1.25, 2.4.1.3), encoded by sequence_5_197226_198602.
- Ribose 1-phosphate ⇌ ribose-5-phosphate in the cytosol. D-Ribose 1,5-phosphomutase (EC 5.4.2.2, 2.7.5.1), encoded by sequence_10_38137_36653.
- alpha-D-Hexose 1-phosphate ⇌ alpha-D-Hexose 6-phosphate in the cytosol. alpha-D-Hexose 1-phosphate 1,6-phosphomutase (EC 5.4.2.2, 2.7.5.1), encoded by sequence_10_38137_36653.
- Phosphate + Starch → Glucose-1-phosphate + Amylose in the cytosol. 1,4-alpha-D-Glucan:orthophosphate alpha-D-glucosyltransferase (EC 2.4.1.1), encoded by sequence_5_195065_197188 or sequence_9_159974_158079 or sequence_9_60137_57711.
- Glucose-1-phosphate ⇌ D-glucose-6-phosphate in the cytosol. alpha-D-Glucose 1-phosphate 1,6-phosphomutase (EC 5.4.2.2, 2.7.5.1), encoded by sequence_10_38137_36653.
- Phosphate + branching glycogen ⇌ Glucose-1-phosphate + glycogen(n-1)branch in the cytosol. glycogen phosphorylase (EC 2.4.1.1), encoded by sequence_5_195065_197188 or sequence_9_159974_158079 or sequence_9_60137_57711.
- Glucose-1-phosphate ⇌ beta-D-Glucose 6-phosphate in the cytosol. alpha-D-glucose 1,6-phosphomutase (EC 5.4.2.2, 2.7.5.1), encoded by sequence_10_38137_36653.
- Ribose 1-phosphate ⇌ alpha-D-Ribose 5-phosphate in the cytosol. D-Ribose 1,5-phosphomutase (EC 5.4.2.2, 2.7.5.1), encoded by sequence_10_38137_36653.
- Phosphate + Dextrin → Glucose-1-phosphate + Amylose in the cytosol. R06185 (EC 2.4.1.1), encoded by sequence_5_195065_197188 or sequence_9_159974_158079 or sequence_9_60137_57711.

Genes: sequence_7_88677_89966, sequence_10_38137_36653, sequence_5_195065_197188, sequence_9_159974_158079, sequence_9_60137_57711, sequence_5_197226_198602

Subsystem: glycogen degradation I